KBase model GCF_000011805.1: Glycerophospholipid metabolism
Organism: Aliivibrio fischeri ES114
104 reactions and 19 genes.
The model file names no subsystems; reactions are grouped by the subsystem or pathway that their identifiers have in BiGG, VMH, KEGG or MetaCyc, so a group may be only a fragment of its pathway.

1. Lysophospholipase L1 (2-acylglycerophosphoethanolamine, n-C16:1) (periplasm), EC 3.1.1.5
   H2O + 1-Acyl-sn-glycero-3-phosphoethanolamine hexadec-9-enoyl <=> H+ + Glycerophosphoethanolamine + hexadecenoate  (cytosol)
   Genes: VF_RS12920 [VF_2481]

2. Lysophospholipase L2 (2-acylglycerophosphoethanolamine, n-C12:0), EC 3.1.1.5
   H2O + 2-Acyl-sn-glycero-3-phosphoethanolamine dodecanoyl <=> H+ + Glycerophosphoethanolamine + ddca  (cytosol)
   Genes: VF_RS12920 [VF_2481]

3. Lysophospholipase L1 (2-acylglycerophosphoethanolamine, n-C18:1) (periplasm), EC 3.1.1.5
   H2O + L-2-Lysophosphatidylethanolamine <=> H+ + Glycerophosphoethanolamine + octadecenoate  (cytosol)
   Genes: VF_RS12920 [VF_2481]

4. Lysophospholipase L2 (2-acylglycerophosphoethanolamine, n-C16:0), EC 3.1.1.5
   H2O + 2-Acyl-sn-glycero-3-phosphoethanolamine (n-C16:0) <=> H+ + Palmitate + Glycerophosphoethanolamine  (cytosol)
   Genes: VF_RS12920 [VF_2481]

5. Lysophospholipase L1 (2-acylglycerophosphotidate, n-C16:0) (periplasm), EC 3.1.1.5
   H2O + 1-hexadecanoyl-sn-glycerol 3-phosphate <=> 2 H+ + Glycerol-3-phosphate + Palmitate  (cytosol)
   Genes: VF_RS12920 [VF_2481]

6. Lysophospholipase L2 (2-acylglycerophosphotidate, n-C12:0), EC 3.1.1.5
   H2O + 2-dodecanoyl-sn-glycerol 3-phosphate <=> 2 H+ + Glycerol-3-phosphate + ddca  (cytosol)
   Genes: VF_RS12920 [VF_2481]

7. Lysophospholipase L1 (2-acylglycerophosphotidate, n-C12:0) (periplasm), EC 3.1.1.5
   H2O + 1-dodecanoyl-sn-glycerol 3-phosphate <=> H+ + Glycerol-3-phosphate + ddca  (cytosol)
   Genes: VF_RS12920 [VF_2481]

8. Lysophospholipase L2 (2-acylglycerophosphotidate, n-C18:1), EC 3.1.1.5
   H2O + 2-octadec-11-enoyl-sn-glycerol 3-phosphate <=> 2 H+ + Glycerol-3-phosphate + octadecenoate  (cytosol)
   Genes: VF_RS12920 [VF_2481]

9. Lysophospholipase L1 (2-acylglycerophosphotidate, n-C18:1) (periplasm), EC 3.1.1.5
   H2O + 1-octadec-11-enoyl-sn-glycerol 3-phosphate <=> 2 H+ + Glycerol-3-phosphate + octadecenoate  (cytosol)
   Genes: VF_RS12920 [VF_2481]

10. sn-Glycerol-3-phosphate:NADP+ 2-oxidoreductase, EC 1.1.1.94
   NADP + Glycerol-3-phosphate <=> NADPH + H+ + Glycerone-phosphate  (cytosol)
   Genes: gpsA [VF_2348]

11. sn-Glycerol-3-phosphate:NAD+ 2-oxidoreductase, EC 1.1.1.8, 1.1.1.94
   NAD + Glycerol-3-phosphate <=> NADH + H+ + Glycerone-phosphate  (cytosol)
   Genes: gpsA [VF_2348]

12. sn-Glycerol-3-phosphate:(acceptor) 2-oxidoreductase, EC 1.1.5.3, 1.1.99.5
   FAD + H+ + Glycerol-3-phosphate <=> Glycerone-phosphate + FADH2  (cytosol)
   Genes: glpB [VF_A0249] or glpD [VF_A0239] or glpA [VF_A0250]

13. glycerol-3-phosphate acyltransferase (C18:0), EC 2.3.1.15
   H+ + Glycerol-3-phosphate + Octadecanoyl-ACP => ACP + 1-octadecanoyl-sn-glycerol 3-phosphate  (cytosol)
   Genes: plsB [VF_2443] or (plsX [VF_1743] and plsY [VF_2248])

14. Lysophospholipase L1 (2-acylglycerophosphotidate, n-C18:0) (periplasm), EC 3.1.1.5
   H2O + 1-octadecanoyl-sn-glycerol 3-phosphate <=> H+ + Glycerol-3-phosphate + ocdca  (cytosol)
   Genes: VF_RS12920 [VF_2481]

15. Phosphatidylglycerol synthase (n-C16:0), EC 2.7.8.5
   Glycerol-3-phosphate + CDP-1,2-dihexadecanoylglycerol <=> CMP + Phosphatidylglycerophosphate dihexadecanoyl  (cytosol)
   Genes: pgsA [VF_1625]

16. phosphatidylglycerol phosphate phosphatase (n-C16:0), EC 3.1.3.27
   H2O + Phosphatidylglycerophosphate dihexadecanoyl => Phosphate + H+ + Phosphatidylglycerol dihexadecanoyl  (cytosol)
   Genes: pgpA [VF_0706] or VF_RS07955 [VF_1544]

17. Phosphatidylglycerol synthase (n-C18:1), EC 2.7.8.5
   Glycerol-3-phosphate + CDP-1,2-dioctadec-11-enoylglycerol <=> CMP + Phosphatidylglycerophosphate dioctadec-11-enoyl  (cytosol)
   Genes: pgsA [VF_1625]

18. phosphatidylglycerol phosphate phosphatase (n-C18:1), EC 3.1.3.27
   H2O + Phosphatidylglycerophosphate dioctadec-11-enoyl => Phosphate + H+ + Phosphatidylglycerol dioctadec-11-enoyl  (cytosol)
   Genes: pgpA [VF_0706] or VF_RS07955 [VF_1544]

19. Lysophospholipase L2 (2-acylglycerophosphotidate, n-C18:0), EC 3.1.1.5
   H2O + 2-octadecanoyl-sn-glycerol 3-phosphate <=> 2 H+ + Glycerol-3-phosphate + ocdca  (cytosol)
   Genes: VF_RS12920 [VF_2481]

20. Lysophospholipase L2 (2-acylglycerophosphotidate, n-C16:1), EC 3.1.1.5
   H2O + 2-hexadec-9-enoyl-sn-glycerol 3-phosphate <=> 2 H+ + Glycerol-3-phosphate + hexadecenoate  (cytosol)
   Genes: VF_RS12920 [VF_2481]

21. glycerol-3-phosphate acyltransferase (C12:0), EC 2.3.1.15
   Glycerol-3-phosphate + Dodecanoyl-ACP => ACP + 1-dodecanoyl-sn-glycerol 3-phosphate  (cytosol)
   Genes: plsB [VF_2443] or (plsX [VF_1743] and plsY [VF_2248])

22. 1-tetradecanoyl-sn-glycerol 3-phosphate O-acyltransferase (n-C12:0), EC 2.3.1.51
   H+ + Dodecanoyl-ACP + 1-dodecanoyl-sn-glycerol 3-phosphate => ACP + 1,2-didodecanoyl-sn-glycerol 3-phosphate  (cytosol)
   Genes: VF_RS02005 [VF_0402]

23. CDP-diacylglycerol synthetase (n-C12:0), EC 2.7.7.41
   CTP + 1,2-didodecanoyl-sn-glycerol 3-phosphate <=> PPi + H+ + CDP-1,2-didodecanoylglycerol  (cytosol)
   Genes: VF_RS10130 [VF_1957]

24. Phosphatidylserine syntase (n-C12:0), EC 2.7.8.8
   L-Serine + CDP-1,2-didodecanoylglycerol => CMP + 2 H+ + phosphatidylserine didodecanoyl  (cytosol)
   Genes: pssA [VF_2428]

25. Phosphatidylserine decarboxylase (n-C12:0), EC 4.1.1.65
   2 H+ + phosphatidylserine didodecanoyl <=> CO2 + phosphatidylethanolamine didodecanoyl  (cytosol)
   Genes: VF_RS19800 [VF_A1178] and asd [VF_2331] and VF_RS14520 [VF_A0209]

26. Phosphatidylglycerol synthase (n-C12:0), EC 2.7.8.5
   Glycerol-3-phosphate + CDP-1,2-didodecanoylglycerol <=> CMP + Phosphatidylglycerophosphate didodecanoyl  (cytosol)
   Genes: pgsA [VF_1625]

27. phosphatidylglycerol phosphate phosphatase (n-C14:0), EC 3.1.3.27
   H2O + Phosphatidylglycerophosphate didodecanoyl => Phosphate + H+ + Phosphatidylglycerol didodecanoyl  (cytosol)
   Genes: pgpA [VF_0706] or VF_RS07955 [VF_1544]

28. diacylglycerol kinase (n-C12:0), EC 2.7.1.107
   ATP + 1,2-Diacyl-sn-glycerol didodecanoyl <=> ADP + 1,2-didodecanoyl-sn-glycerol 3-phosphate  (cytosol)
   Genes: VF_RS02090 [VF_0418]

29. Phosphatidylglycerol synthase (n-C18:0), EC 2.7.8.5
   Glycerol-3-phosphate + CDP-1,2-dioctadecanoylglycerol <=> CMP + Phosphatidylglycerophosphate dioctadecanoyl  (cytosol)
   Genes: pgsA [VF_1625]

30. phosphatidylglycerol phosphate phosphatase (n-C18:0), EC 3.1.3.27
   H2O + Phosphatidylglycerophosphate dioctadecanoyl => Phosphate + H+ + Phosphatidylglycerol dioctadecanoyl  (cytosol)
   Genes: pgpA [VF_0706] or VF_RS07955 [VF_1544]

31. Lysophospholipase L2 (2-acylglycerophosphotidate, n-C16:0), EC 3.1.1.5
   H2O + 2-hexadecanoyl-sn-glycerol 3-phosphate <=> 2 H+ + Glycerol-3-phosphate + Palmitate  (cytosol)
   Genes: VF_RS12920 [VF_2481]

32. glycerol-3-phosphate acyltransferase (C14:0), EC 2.3.1.15
   Glycerol-3-phosphate + Myristoyl-ACP => ACP + 1-tetradecanoyl-sn-glycerol 3-phosphate  (cytosol)
   Genes: plsB [VF_2443] or (plsX [VF_1743] and plsY [VF_2248])

33. 1-tetradecanoyl-sn-glycerol 3-phosphate O-acyltransferase (n-C14:0), EC 2.3.1.51
   H+ + Myristoyl-ACP + 1-tetradecanoyl-sn-glycerol 3-phosphate => ACP + 1,2-ditetradecanoyl-sn-glycerol 3-phosphate  (cytosol)
   Genes: VF_RS02005 [VF_0402]

34. CDP-diacylglycerol synthetase (n-C14:0), EC 2.7.7.41
   CTP + 1,2-ditetradecanoyl-sn-glycerol 3-phosphate <=> PPi + H+ + CDP-1,2-ditetradecanoylglycerol  (cytosol)
   Genes: VF_RS10130 [VF_1957]

35. Phosphatidylserine syntase (n-C14:0), EC 2.7.8.8
   L-Serine + CDP-1,2-ditetradecanoylglycerol => CMP + 2 H+ + phosphatidylserine ditetradecanoyl  (cytosol)
   Genes: pssA [VF_2428]

36. Phosphatidylserine decarboxylase (n-C14:0), EC 4.1.1.65
   2 H+ + phosphatidylserine ditetradecanoyl <=> CO2 + phosphatidylethanolamine ditetradecanoyl  (cytosol)
   Genes: VF_RS19800 [VF_A1178] and asd [VF_2331] and VF_RS14520 [VF_A0209]

37. Phosphatidylglycerol synthase (n-C14:0), EC 2.7.8.5
   Glycerol-3-phosphate + CDP-1,2-ditetradecanoylglycerol <=> CMP + Phosphatidylglycerophosphate ditetradecanoyl  (cytosol)
   Genes: pgsA [VF_1625]

38. phosphatidylglycerol phosphate phosphatase (n-C14:0), EC 3.1.3.27
   H2O + Phosphatidylglycerophosphate ditetradecanoyl => Phosphate + H+ + Phosphatidylglycerol ditetradecanoyl  (cytosol)
   Genes: pgpA [VF_0706] or VF_RS07955 [VF_1544]

39. diacylglycerol kinase (n-C14:0), EC 2.7.1.107
   ATP + 1,2-Diacyl-sn-glycerol ditetradecanoyl <=> ADP + 1,2-ditetradecanoyl-sn-glycerol 3-phosphate  (cytosol)
   Genes: VF_RS02090 [VF_0418]

40. Lysophospholipase L1 (2-acylglycerophosphotidate, n-C14:0) (periplasm), EC 3.1.1.5
   H2O + 1-tetradecanoyl-sn-glycerol 3-phosphate <=> H+ + Glycerol-3-phosphate + Myristic acid  (cytosol)
   Genes: VF_RS12920 [VF_2481]

41. glycerol-3-phosphate acyltransferase (C18:1), EC 2.3.1.15
   2 H+ + Glycerol-3-phosphate + Octadecenoyl-ACP => ACP + 1-octadec-11-enoyl-sn-glycerol 3-phosphate  (cytosol)
   Genes: plsB [VF_2443] or (plsX [VF_1743] and plsY [VF_2248])

42. 1-octadec-7-enoyl-sn-glycerol 3-phosphate O-acyltransferase (n-C18:1), EC 2.3.1.51
   H+ + Octadecenoyl-ACP + 1-octadec-11-enoyl-sn-glycerol 3-phosphate => ACP + 1,2-dioctadec-11-enoyl-sn-glycerol 3-phosphate  (cytosol)
   Genes: VF_RS02005 [VF_0402]

43. diacylglycerol kinase (n-C18:1), EC 2.7.1.107
   ATP + 1,2-Diacyl-sn-glycerol dioctadec-11-enoyl <=> ADP + 1,2-dioctadec-11-enoyl-sn-glycerol 3-phosphate  (cytosol)
   Genes: VF_RS02090 [VF_0418]

44. CDP-diacylglycerol synthetase (n-C18:1), EC 2.7.7.41
   CTP + 1,2-dioctadec-11-enoyl-sn-glycerol 3-phosphate <=> PPi + H+ + CDP-1,2-dioctadec-11-enoylglycerol  (cytosol)
   Genes: VF_RS10130 [VF_1957]

45. Phosphatidylserine syntase (n-C18:1), EC 2.7.8.8
   L-Serine + CDP-1,2-dioctadec-11-enoylglycerol => CMP + 2 H+ + phosphatidylserine dioctadec-11-enoyl  (cytosol)
   Genes: pssA [VF_2428]

46. Phosphatidylserine decarboxylase (n-C18:1), EC 4.1.1.65
   2 H+ + phosphatidylserine dioctadec-11-enoyl <=> CO2 + phosphatidylethanolamine dioctadec-11-enoyl  (cytosol)
   Genes: VF_RS19800 [VF_A1178] and asd [VF_2331] and VF_RS14520 [VF_A0209]

47. Phosphatidylglycerol synthase (n-C14:1), EC 2.7.8.5
   Glycerol-3-phosphate + CDP-1,2-ditetradec-7-enoylglycerol <=> CMP + Phosphatidylglycerophosphate ditetradec-7-enoyl  (cytosol)
   Genes: pgsA [VF_1625]

48. phosphatidylglycerol phosphate phosphatase (n-C14:1), EC 3.1.3.27
   H2O + Phosphatidylglycerophosphate ditetradec-7-enoyl => Phosphate + H+ + Phosphatidylglycerol ditetradec-7-enoyl  (cytosol)
   Genes: pgpA [VF_0706] or VF_RS07955 [VF_1544]

49. Lysophospholipase L2 (2-acylglycerophosphotidate, n-C14:0), EC 3.1.1.5
   H2O + 2-tetradecanoyl-sn-glycerol 3-phosphate <=> 2 H+ + Glycerol-3-phosphate + Myristic acid  (cytosol)
   Genes: VF_RS12920 [VF_2481]

50. glycerol-3-phosphate acyltransferase (C14:1), EC 2.3.1.15
   2 H+ + Glycerol-3-phosphate + Tetradecenoyl-ACP => ACP + 1-tetradec-7-enoyl-sn-glycerol 3-phosphate  (cytosol)
   Genes: plsB [VF_2443] or (plsX [VF_1743] and plsY [VF_2248])

51. Lysophospholipase L1 (2-acylglycerophosphotidate, n-C14:1) (periplasm), EC 3.1.1.5
   H2O + 1-tetradec-7-enoyl-sn-glycerol 3-phosphate => 2 H+ + Glycerol-3-phosphate + tetradecenoate  (cytosol)
   Genes: VF_RS12920 [VF_2481]

52. glycerol-3-phosphate acyltransferase (C16:1), EC 2.3.1.15
   2 H+ + Glycerol-3-phosphate + Hexadecenoyl-ACP => ACP + 1-hexadec-9-enoyl-sn-glycerol 3-phosphate  (cytosol)
   Genes: plsB [VF_2443] or (plsX [VF_1743] and plsY [VF_2248])

53. 1-hexadec-7-enoyl-sn-glycerol 3-phosphate O-acyltransferase (n-C16:1), EC 2.3.1.51
   H+ + Hexadecenoyl-ACP + 1-hexadec-9-enoyl-sn-glycerol 3-phosphate => ACP + 1,2-dihexadec-9-enoyl-sn-glycerol 3-phosphate  (cytosol)
   Genes: VF_RS02005 [VF_0402]

54. CDP-diacylglycerol synthetase (n-C16:1), EC 2.7.7.41
   CTP + 1,2-dihexadec-9-enoyl-sn-glycerol 3-phosphate <=> PPi + H+ + CDP-1,2-dihexadec-9-enoylglycerol  (cytosol)
   Genes: VF_RS10130 [VF_1957]

55. Phosphatidylserine syntase (n-C16:1), EC 2.7.8.8
   L-Serine + CDP-1,2-dihexadec-9-enoylglycerol => CMP + 2 H+ + phosphatidylserine dihexadec-9-enoyl  (cytosol)
   Genes: pssA [VF_2428]

56. Phosphatidylserine decarboxylase (n-C16:1), EC 4.1.1.65
   2 H+ + phosphatidylserine dihexadec-9-enoyl <=> CO2 + phosphatidylethanolamine dihexadec-9enoyl  (cytosol)
   Genes: VF_RS19800 [VF_A1178] and asd [VF_2331] and VF_RS14520 [VF_A0209]

57. Phosphatidylglycerol synthase (n-C16:1), EC 2.7.8.5
   Glycerol-3-phosphate + CDP-1,2-dihexadec-9-enoylglycerol <=> CMP + Phosphatidylglycerophosphate dihexadec-9-enoyl  (cytosol)
   Genes: pgsA [VF_1625]

58. phosphatidylglycerol phosphate phosphatase (n-C16:1), EC 3.1.3.27
   H2O + Phosphatidylglycerophosphate dihexadec-9-enoyl => Phosphate + H+ + Phosphatidylglycerol dihexadec-9-enoyl  (cytosol)
   Genes: pgpA [VF_0706] or VF_RS07955 [VF_1544]

59. diacylglycerol kinase (n-C16:1), EC 2.7.1.107
   ATP + 1,2-Diacyl-sn-glycerol dihexadec-9-enoyl <=> ADP + 1,2-dihexadec-9-enoyl-sn-glycerol 3-phosphate  (cytosol)
   Genes: VF_RS02090 [VF_0418]

60. Lysophospholipase L1 (2-acylglycerophosphotidate, n-C16:1) (periplasm), EC 3.1.1.5
   H2O + 1-hexadec-9-enoyl-sn-glycerol 3-phosphate <=> 2 H+ + Glycerol-3-phosphate + hexadecenoate  (cytosol)
   Genes: VF_RS12920 [VF_2481]

61. glycerol-3-phosphate acyltransferase (C16:0), EC 2.3.1.15
   2 H+ + Glycerol-3-phosphate + Palmitoyl-ACP => ACP + 1-hexadecanoyl-sn-glycerol 3-phosphate  (cytosol)
   Genes: plsB [VF_2443] or (plsX [VF_1743] and plsY [VF_2248])

62. 1-hexadecanoyl-sn-glycerol 3-phosphate O-acyltransferase (n-C16:0), EC 2.3.1.51
   H+ + Palmitoyl-ACP + 1-hexadecanoyl-sn-glycerol 3-phosphate => ACP + 1,2-dihexadecanoyl-sn-glycerol 3-phosphate  (cytosol)
   Genes: VF_RS02005 [VF_0402]

63. diacylglycerol kinase (n-C16:0), EC 2.7.1.107
   ATP + 1,2-Diacyl-sn-glycerol dihexadecanoyl <=> ADP + 1,2-dihexadecanoyl-sn-glycerol 3-phosphate  (cytosol)
   Genes: VF_RS02090 [VF_0418]

64. CDP-diacylglycerol synthetase (n-C16:0), EC 2.7.7.41
   CTP + 1,2-dihexadecanoyl-sn-glycerol 3-phosphate <=> PPi + H+ + CDP-1,2-dihexadecanoylglycerol  (cytosol)
   Genes: VF_RS10130 [VF_1957]

65. Phosphatidylserine syntase (n-C16:0), EC 2.7.8.8
   L-Serine + CDP-1,2-dihexadecanoylglycerol => CMP + 2 H+ + phosphatidylserine dihexadecanoyl  (cytosol)
   Genes: pssA [VF_2428]

66. Phosphatidylserine decarboxylase (n-C16:0), EC 4.1.1.65
   2 H+ + phosphatidylserine dihexadecanoyl <=> CO2 + phosphatidylethanolamine dihexadecanoyl  (cytosol)
   Genes: VF_RS19800 [VF_A1178] and asd [VF_2331] and VF_RS14520 [VF_A0209]

67. Lysophospholipase L1 (2-acylglycerophosphoglycerol, n-C16:1) (periplasm), EC 3.1.1.5
   H2O + 1-Acyl-sn-glycero-3-phosphoglycerol hexadec-9-enoyl <=> H+ + Glycerophosphoglycerol + hexadecenoate  (cytosol)
   Genes: VF_RS12920 [VF_2481]

68. Glycerophosphodiester phosphodiesterase (Glycerophosphoglycerol), EC 3.1.4.46
   H2O + Glycerophosphoglycerol => H+ + Glycerol-3-phosphate + Glycerol  (cytosol)
   Genes: VF_RS18245 [VF_A0958]

69. Lysophospholipase L2 (2-acylglycerophosphoglycerol, n-C12:0), EC 3.1.1.5
   H2O + 2-Acyl-sn-glycero-3-phosphoglycerol dodecanoyl <=> H+ + ddca + Glycerophosphoglycerol  (cytosol)
   Genes: VF_RS12920 [VF_2481]

70. Lysophospholipase L1 (2-acylglycerophosphoethanolamine, n-C12:0) (periplasm), EC 3.1.1.5
   H2O + 1-Acyl-sn-glycero-3-phosphoethanolamine dodecanoyl <=> H+ + Glycerophosphoethanolamine + ddca  (cytosol)
   Genes: VF_RS12920 [VF_2481]

71. Lysophospholipase L2 (2-acylglycerophosphoethanolamine, n-C18:1), EC 3.1.1.5
   H2O + 2-Acyl-sn-glycero-3-phosphoethanolamine octadec-11-enoyl <=> H+ + Glycerophosphoethanolamine + octadecenoate  (cytosol)
   Genes: VF_RS12920 [VF_2481]

72. Lysophospholipase L2 (2-acylglycerophosphoethanolamine, n-C14:0), EC 3.1.1.5
   H2O + 2-Acyl-sn-glycero-3-phosphoethanolamine tetradecanoyl <=> H+ + Glycerophosphoethanolamine + Myristic acid  (cytosol)
   Genes: VF_RS12920 [VF_2481]

73. Lysophospholipase L2 (2-acylglycerophosphoethanolamine, n-C18:0), EC 3.1.1.5
   H2O + 2-Acyl-sn-glycero-3-phosphoethanolamine (n-C18:0) <=> H+ + Glycerophosphoethanolamine + ocdca  (cytosol)
   Genes: VF_RS12920 [VF_2481]

74. Lysophospholipase L1 (2-acylglycerophosphoethanolamine, n-C14:0) (periplasm), EC 3.1.1.5
   H2O + 1-Acyl-sn-glycero-3-phosphoethanolamine tetradecanoyl <=> H+ + Glycerophosphoethanolamine + Myristic acid  (cytosol)
   Genes: VF_RS12920 [VF_2481]

75. sn-Glycero-3-phosphoethanolamine glycerophosphohydrolase, EC 3.1.4.2, 3.1.4.46
   H2O + Glycerophosphoethanolamine => H+ + Glycerol-3-phosphate + Aminoethanol  (cytosol)
   Genes: VF_RS18245 [VF_A0958]

76. Lysophospholipase L1 (2-acylglycerophosphoethanolamine, n-C16:0) (periplasm), EC 3.1.1.5
   H2O + 1-Acyl-sn-glycero-3-phosphoethanolamine hexadecanoyl <=> H+ + Palmitate + Glycerophosphoethanolamine  (cytosol)
   Genes: VF_RS12920 [VF_2481]

77. Lysophospholipase L1 (2-acylglycerophosphoglycerol, n-C16:0) (periplasm), EC 3.1.1.5
   H2O + 1-Acyl-sn-glycero-3-phosphoglycerol hexadecanoyl <=> H+ + Palmitate + Glycerophosphoglycerol  (cytosol)
   Genes: VF_RS12920 [VF_2481]

78. Lysophospholipase L2 (2-acylglycerophosphoglycerol, n-C16:0), EC 3.1.1.5
   H2O + 2-Acyl-sn-glycero-3-phosphoglycerol hexadecanoyl <=> H+ + Palmitate + Glycerophosphoglycerol  (cytosol)
   Genes: VF_RS12920 [VF_2481]

79. Lysophospholipase L1 (2-acylglycerophosphoglycerol, n-C18:0) (periplasm), EC 3.1.1.5
   H2O + 1-Acyl-sn-glycero-3-phosphoglycerol octadecanoyl <=> H+ + ocdca + Glycerophosphoglycerol  (cytosol)
   Genes: VF_RS12920 [VF_2481]

80. Lysophospholipase L2 (2-acylglycerophosphoglycerol, n-C18:0), EC 3.1.1.5
   H2O + 2-Acyl-sn-glycero-3-phosphoglycerol octadecanoyl <=> H+ + ocdca + Glycerophosphoglycerol  (cytosol)
   Genes: VF_RS12920 [VF_2481]

81. Lysophospholipase L1 (2-acylglycerophosphoglycerol, n-C14:1) (periplasm), EC 3.1.1.5
   H2O + 1-Acyl-sn-glycero-3-phosphoglycerol tetradec-7-enoyl <=> H+ + Glycerophosphoglycerol + tetradecenoate  (cytosol)
   Genes: VF_RS12920 [VF_2481]

82. Lysophospholipase L2 (2-acylglycerophosphoglycerol, n-C14:0), EC 3.1.1.5
   H2O + 2-Acyl-sn-glycero-3-phosphoglycerol tetradecanoyl <=> H+ + Glycerophosphoglycerol + Myristic acid  (cytosol)
   Genes: VF_RS12920 [VF_2481]

83. Lysophospholipase L2 (2-acylglycerophosphoglycerol, n-C18:1), EC 3.1.1.5
   H2O + 2-Acyl-sn-glycero-3-phosphoglycerol octadec-11-enoyl <=> H+ + Glycerophosphoglycerol + octadecenoate  (cytosol)
   Genes: VF_RS12920 [VF_2481]

84. Lysophospholipase L1 (2-acylglycerophosphoglycerol, n-C12:0) (periplasm), EC 3.1.1.5
   H2O + 1-Acyl-sn-glycero-3-phosphoglycerol dodecanoyl <=> H+ + ddca + Glycerophosphoglycerol  (cytosol)
   Genes: VF_RS12920 [VF_2481]

85. Lysophospholipase L1 (2-acylglycerophosphoglycerol, n-C14:0) (periplasm), EC 3.1.1.5
   H2O + 1-Acyl-sn-glycero-3-phosphoglycerol tetradecanoyl <=> H+ + Glycerophosphoglycerol + Myristic acid  (cytosol)
   Genes: VF_RS12920 [VF_2481]

86. Lysophospholipase L1 (2-acylglycerophosphoglycerol, n-C18:1) (periplasm), EC 3.1.1.5
   H2O + 1-Acyl-sn-glycero-3-phosphoglycerol octadec-11-enoyl <=> H+ + Glycerophosphoglycerol + octadecenoate  (cytosol)
   Genes: VF_RS12920 [VF_2481]

87. Lysophospholipase L2 (2-acylglycerophosphoglycerol, n-C16:1), EC 3.1.1.5
   H2O + 2-Acyl-sn-glycero-3-phosphoglycerol hexadec-9-enoyl <=> H+ + Glycerophosphoglycerol + hexadecenoate  (cytosol)
   Genes: VF_RS12920 [VF_2481]

88. Lysophospholipase L2 (2-acylglycerophosphoethanolamine, n-C16:1), EC 3.1.1.5
   H2O + 2-Acyl-sn-glycero-3-phosphoethanolamine hexadec-9-enoyl <=> H+ + Glycerophosphoethanolamine + hexadecenoate  (cytosol)
   Genes: VF_RS12920 [VF_2481]

89. Lysophospholipase L1 (2-acylglycerophosphoethanolamine, n-C14:1) (periplasm), EC 3.1.1.5
   H2O + 1-Acyl-sn-glycero-3-phosphoethanolamine tetradec-7-enoyl <=> H+ + Glycerophosphoethanolamine + tetradecenoate  (cytosol)
   Genes: VF_RS12920 [VF_2481]

90. 1-tetradec-7-enoyl-sn-glycerol 3-phosphate O-acyltransferase (n-C14:1), EC 2.3.1.51
   H+ + Tetradecenoyl-ACP + 1-tetradec-7-enoyl-sn-glycerol 3-phosphate => ACP + 1,2-ditetradec-7-enoyl-sn-glycerol 3-phosphate  (cytosol)
   Genes: VF_RS02005 [VF_0402]

91. diacylglycerol kinase (n-C14:1), EC 2.7.1.107
   ATP + 1,2-Diacyl-sn-glycerol ditetradec-7-enoyl <=> ADP + 1,2-ditetradec-7-enoyl-sn-glycerol 3-phosphate  (cytosol)
   Genes: VF_RS02090 [VF_0418]

92. CDP-diacylglycerol synthetase (n-C14:1), EC 2.7.7.41
   CTP + 1,2-ditetradec-7-enoyl-sn-glycerol 3-phosphate <=> PPi + H+ + CDP-1,2-ditetradec-7-enoylglycerol  (cytosol)
   Genes: VF_RS10130 [VF_1957]

93. Phosphatidylserine syntase (n-C14:1), EC 2.7.8.8
   L-Serine + CDP-1,2-ditetradec-7-enoylglycerol => CMP + 2 H+ + phosphatidylserine ditetradec-7-enoyl  (cytosol)
   Genes: pssA [VF_2428]

94. Phosphatidylserine decarboxylase (n-C14:1), EC 4.1.1.65
   2 H+ + phosphatidylserine ditetradec-7-enoyl <=> CO2 + phosphatidylethanolamine ditetradec-7-enoyl  (cytosol)
   Genes: VF_RS19800 [VF_A1178] and asd [VF_2331] and VF_RS14520 [VF_A0209]

95. 1-octadecanoyl-sn-glycerol 3-phosphate O-acyltransferase (n-C18:0), EC 2.3.1.51
   2 H+ + Octadecanoyl-ACP + 1-octadecanoyl-sn-glycerol 3-phosphate => ACP + 1,2-dioctadecanoyl-sn-glycerol 3-phosphate  (cytosol)
   Genes: VF_RS02005 [VF_0402]

96. CDP-diacylglycerol synthetase (n-C18:0), EC 2.7.7.41
   CTP + 1,2-dioctadecanoyl-sn-glycerol 3-phosphate <=> PPi + H+ + CDP-1,2-dioctadecanoylglycerol  (cytosol)
   Genes: VF_RS10130 [VF_1957]

97. Phosphatidylserine syntase (n-C18:0), EC 2.7.8.8
   L-Serine + CDP-1,2-dioctadecanoylglycerol => CMP + 2 H+ + phosphatidylserine dioctadecanoyl  (cytosol)
   Genes: pssA [VF_2428]

98. Phosphatidylserine decarboxylase (n-C18:0), EC 4.1.1.65
   2 H+ + phosphatidylserine dioctadecanoyl <=> CO2 + phosphatidylethanolamine dioctadecanoyl  (cytosol)
   Genes: VF_RS19800 [VF_A1178] and asd [VF_2331] and VF_RS14520 [VF_A0209]

99. diacylglycerol kinase (n-C18:0), EC 2.7.1.107
   ATP + 1,2-Diacyl-sn-glycerol dioctadecanoyl <=> ADP + 1,2-dioctadecanoyl-sn-glycerol 3-phosphate  (cytosol)
   Genes: VF_RS02090 [VF_0418]

100. sn-Glycero-3-phosphocholine glycerophosphohydrolase, EC 3.1.4.2, 3.1.4.46
   H2O + Glycerophosphocholine => H+ + Glycerol-3-phosphate + Choline  (cytosol)
   Genes: VF_RS18245 [VF_A0958]

101. Lysophospholipase L2 (2-acylglycerophosphoglycerol, n-C14:1), EC 3.1.1.5
   H2O + 2-Acyl-sn-glycero-3-phosphoglycerol tetradec-7-enoyl => H+ + Glycerophosphoglycerol + tetradecenoate  (cytosol)
   Genes: VF_RS12920 [VF_2481]

102. Lysophospholipase L2 (2-acylglycerophosphoethanolamine, n-C14:1), EC 3.1.1.5
   H2O + 2-Acyl-sn-glycero-3-phosphoethanolamine tetradec-7-enoyl => H+ + Glycerophosphoethanolamine + tetradecenoate  (cytosol)
   Genes: VF_RS12920 [VF_2481]

103. Lysophospholipase L1 (2-acylglycerophosphoethanolamine, n-C18:0) (periplasm), EC 3.1.1.5
   H2O + H+ + L-2-Lysophosphatidylethanolamine => Glycerophosphoethanolamine + ocdca  (cytosol)
   Genes: VF_RS12920 [VF_2481]

104. Lysophospholipase L2 (2-acylglycerophosphotidate, n-C14:1), EC 3.1.1.5
   H2O + 2-tetradec-7-enoyl-sn-glycerol 3-phosphate => 2 H+ + Glycerol-3-phosphate + tetradecenoate  (cytosol)
   Genes: VF_RS12920 [VF_2481]